Path2Models BMID000000141557: Lipoic acid metabolism
Organism: Coraliomargarita akajimensis (strain DSM 45221 / IAM 15411 / JCM 23193 / KCTC 12865)
6 reactions and 3 genes.
The model assigns no subsystems; reactions are grouped by the KEGG pathway of their KEGG reaction, so a group may be only a fragment of its pathway. Arrows are two-way because the pipeline did not curate directions.

1. R07771, EC 2.7.7.63
   AMP + a [lipoyl-carrier protein] N6-lipoyl-L-lysine <=> lipoyl-AMP(1-) + apoprotein  (intracellular)
   Genes: Caka_2430

2. ATP:lipoate adenylyltransferase, EC 2.7.7.63
   H(+) + lipoate + ATP <=> diphosphate(3-) + lipoyl-AMP(1-)  (intracellular)
   Genes: Caka_2430

3. lipoyl-[acp]:protein N6-lipoyltransferase, EC 2.3.1.181
   holo-[acyl-carrier protein] + a [lipoyl-carrier protein] N6-lipoyl-L-lysine <=> Lipoyl-[acp] + apoprotein  (intracellular)
   Genes: Caka_1469

4. octanoyl-[acp]:sulfur sulfurtransferase, EC 2.8.1.8
   2 5'-deoxyadenosine + 2 L-methionine zwitterion + Lipoyl-[acp] <=> 2 S-adenosyl-L-methionine + 2 a sulfur acceptor + octanoyl-[acyl-carrier protein]  (intracellular)
   Genes: Caka_1470

5. protein N6-(octanoyl)lysine:sulfur sulfurtransferase, EC 2.8.1.8
   2 5'-deoxyadenosine + 2 L-methionine zwitterion + a [lipoyl-carrier protein] N6-lipoyl-L-lysine <=> 2 S-adenosyl-L-methionine + Protein N6-(octanoyl)lysine + 2 a sulfur acceptor  (intracellular)
   Genes: Caka_1470

6. octanoyl-[acp]:protein N6-octanoyltransferase, EC 2.3.1.181
   apoprotein + octanoyl-[acyl-carrier protein] <=> Protein N6-(octanoyl)lysine + holo-[acyl-carrier protein]  (intracellular)
   Genes: Caka_1469

Genes: Caka_1470, Caka_1469, Caka_2430